Cardiolipin Biosynthesis CL(8:0/15:0/i-17:0/a-21:0) (PW316700)

Organism: Mus musculus
Category: Metabolic
Propagated by homology from PW233648

Summary:
Cardiolipin (CL) is an important component of the inner mitochondrial membrane where it constitutes about 20% of the total lipid composition. It is essential for the optimal function of numerous enzymes that are involved in mitochondrial energy metabolism (Wikipedia). Cardiolipin biosynthesis occurs mainly in the mitochondria, but there also exists an alternative synthesis route for CDP-diacylglycerol that takes place in the endoplasmic reticulum. This second route may supplement this pathway. All membrane-localized enzymes are coloured dark green in the image. First, dihydroxyacetone phosphate (or glycerone phosphate) from glycolysis is used by the cytosolic enzyme glycerol-3-phosphate dehydrogenase [NAD(+)] to synthesize sn-glycerol 3-phosphate. Second, the mitochondrial outer membrane enzyme glycerol-3-phosphate acyltransferase esterifies an acyl-group to the sn-1 position of sn-glycerol 3-phosphate to form 1-acyl-sn-glycerol 3-phosphate (lysophosphatidic acid or LPA). Third, the enzyme 1-acyl-sn-glycerol-3-phosphate acyltransferase converts LPA into phosphatidic acid (PA or 1,2-diacyl-sn-glycerol 3-phosphate) by esterifying an acyl-group to the sn-2 position of the glycerol backbone. PA is then transferred to the inner mitochondrial membrane to continue cardiolipin synthesis. Fourth, magnesium-dependent phosphatidate cytidylyltransferase catalyzes the conversion of PA into CDP-diacylglycerol. Fifth, CDP-diacylglycerol--glycerol-3-phosphate 3-phosphatidyltransferase synthesizes phosphatidylglycerophosphate (PGP). Sixth, phosphatidylglycerophosphatase and protein-tyrosine phosphatase dephosphorylates PGP to form phosphatidylglycerol (PG). Last, cardiolipin synthase catalyzes the synthesis of cardiolipin by transferring a phosphatidyl group from a second CDP-diacylglycerol to PG. It requires a divalent metal cation cofactor.

Reactions among these elements:
1. Dihydroxyacetone phosphate + NADH => Glycerol 3-phosphate + NAD; enzyme: Glycerol-3-phosphate dehydrogenase [NAD(+)], cytoplasmic (Gpd1)
2. Octanoyl-CoA + Glycerol 3-phosphate => Coenzyme A + LysoPA(8:0/0:0); enzyme: Glycerol-3-phosphate acyltransferase (Gpam)
3. LysoPA(8:0/0:0) + Pentadecanoyl-CoA => Coenzyme A + PA(8:0/15:0); enzyme: 1-Acyl-sn-glycerol-3-phosphate acyltransferase epsilon

Proteins:
Glycerol-3-phosphate dehydrogenase [NAD(+)], cytoplasmic (Gpd1, P13707); Glycerol-3-phosphate dehydrogenase [NAD(+)], cytoplasmic (Gpd1, Q5DTS5); 1-Acyl-sn-glycerol-3-phosphate acyltransferase epsilon (Agpat5, Q9D1E8); 1-acyl-sn-glycerol-3-phosphate acyltransferase epsilon (Agpat5, Q8CGN6); Phosphatidate cytidylyltransferase 2 (Cds2, Q99L43); Phosphatidate cytidylyltransferase 2 (Cds2, Q6NSU1); CDP-diacylglycerol--glycerol-3-phosphate 3-phosphatidyltransferase, mitochondrial (Pgs1, Q8BHF7); CDP-diacylglycerol--glycerol-3-phosphate 3-phosphatidyltransferase, mitochondrial (Pgs1, Q8R4R7); Phosphatidylglycerophosphatase and protein-tyrosine phosphatase 1 (Ptpmt1, Q66GT5); Phosphatidylglycerophosphatase and protein-tyrosine phosphatase 1 (Ptpmt1, Q9D622); Glycerol-3-phosphate acyltransferase; Cardiolipin synthase

Genes in the diagram:
Gpam, Crls1

Metabolites:
CDP-DG(i-17:0/a-21:0); Coenzyme A; Cytidine monophosphate; Cytidine triphosphate; Dihydroxyacetone phosphate; Glycerol 3-phosphate; Hydrogen Ion; LysoPA(8:0/0:0); NAD; NADH; Octanoyl-CoA; PA(8:0/15:0); Pentadecanoyl-CoA; PG(16:0/16:0); Phosphate; Pyrophosphate; Water